Pathway: Pyruvate metabolism - Bradyrhizobium sp. SK17
KEGG pathway brk00620
Organism: Bradyrhizobium sp. SK17 (Prokaryotes > Bacteria > Alphaproteobacteria > Bradyrhizobium)
The steps and any description are KEGG's general ones. This genome's genes are matched to them by orthology.
Class: Metabolism > Carbohydrate metabolism

[Pyruvate oxidation, pyruvate => acetyl-CoA (module M00307, complete in this genome)]
1. Pyruvate + Thiamin diphosphate => 2-(alpha-Hydroxyethyl)thiamine diphosphate. Pyruvate + Thiamin diphosphate <=> 2-(alpha-Hydroxyethyl)thiamine diphosphate + CO2 (R00014, EC 1.2.4.1). Catalysed by pyruvate dehydrogenase E1 component subunit alpha: pdhA (CWS35_25575); pyruvate dehydrogenase E1 component subunit beta: CWS35_25570; pyruvate dehydrogenase E1 component: CWS35_17350.
2. 2-(alpha-Hydroxyethyl)thiamine diphosphate + Enzyme N6-(lipoyl)lysine <=> [Dihydrolipoyllysine-residue acetyltransferase] S-acetyldihydrolipoyllysine + Thiamin diphosphate (R03270, EC 1.2.4.1). Catalysed by pyruvate dehydrogenase E1 component subunit alpha: pdhA; pyruvate dehydrogenase E1 component subunit beta: CWS35_25570; pyruvate dehydrogenase E1 component: CWS35_17350.
3. [Dihydrolipoyllysine-residue acetyltransferase] S-acetyldihydrolipoyllysine <=> Acetyl-CoA + Enzyme N6-(dihydrolipoyl)lysine. Acetyl-CoA + Enzyme N6-(dihydrolipoyl)lysine <=> CoA + [Dihydrolipoyllysine-residue acetyltransferase] S-acetyldihydrolipoyllysine (R02569, EC 2.3.1.12). Catalysed by pyruvate dehydrogenase E2 component (dihydrolipoyllysine-residue acetyltransferase): CWS35_25560.
  Alternative to steps 1-3: Pyruvate => Acetyl-CoA. Pyruvate + CoA + NAD+ <=> Acetyl-CoA + CO2 + NADH + H+ (R00209, EC 1.2.1.104). Catalysed by pyruvate dehydrogenase E1 component subunit alpha: pdhA; pyruvate dehydrogenase E1 component subunit beta: CWS35_25570; pyruvate dehydrogenase E1 component: CWS35_17350; dihydrolipoyl dehydrogenase: CWS35_07190, lpdA (CWS35_25555); pyruvate dehydrogenase E2 component (dihydrolipoyllysine-residue acetyltransferase): CWS35_25560. Alternatively: 2 Reduced ferredoxin + Acetyl-CoA + CO2 + 2 H+ <=> 2 Oxidized ferredoxin + Pyruvate + CoA (R01196, EC 1.2.7.11). Catalysed by 2-oxoglutarate/2-oxoacid ferredoxin oxidoreductase subunit alpha: CWS35_34365; 2-oxoglutarate/2-oxoacid ferredoxin oxidoreductase subunit beta: CWS35_34370.
4. Enzyme N6-(dihydrolipoyl)lysine <=> Enzyme N6-(lipoyl)lysine. Enzyme N6-(dihydrolipoyl)lysine + NAD+ <=> Enzyme N6-(lipoyl)lysine + NADH + H+ (R07618, EC 1.8.1.4). Catalysed by dihydrolipoyl dehydrogenase: CWS35_07190, lpdA.

[CAM (Crassulacean acid metabolism), dark (module M00168, complete in this genome)]
1. Phosphoenolpyruvate + CO2 => Oxaloacetate. Orthophosphate + Oxaloacetate <=> H2O + Phosphoenolpyruvate + CO2 (R00345, EC 4.1.1.31). Catalysed by phosphoenolpyruvate carboxylase: CWS35_18000.
2. Oxaloacetate <=> (S)-Malate. (S)-Malate + NAD+ <=> Oxaloacetate + NADH + H+ (R00342, EC 1.1.1.37). Catalysed by malate dehydrogenase: mdh (CWS35_07155).

[CAM (Crassulacean acid metabolism), light (module M00169, complete in this genome)]
1. (S)-Malate <=> Pyruvate + CO2. (S)-Malate + NADP+ <=> Pyruvate + CO2 + NADPH + H+ (R00216, EC 1.1.1.40). Catalysed by malate dehydrogenase (oxaloacetate-decarboxylating)(NADP+): CWS35_22505.
2. Pyruvate <=> Phosphoenolpyruvate. ATP + Pyruvate + Orthophosphate <=> AMP + Phosphoenolpyruvate + Diphosphate (R00206, EC 2.7.9.1). Catalysed by pyruvate, orthophosphate dikinase: CWS35_34080.

[Further reactions]
  Phosphoenolpyruvate => Pyruvate. ATP + Pyruvate <=> ADP + Phosphoenolpyruvate (R00200, EC 2.7.1.40). Catalysed by pyruvate kinase: pyk (CWS35_12045).
  Acetyl phosphate => Acetate. Acetyl phosphate + H2O <=> Acetate + Orthophosphate (R00317, EC 3.6.1.7). Catalysed by acylphosphatase: CWS35_21200.
  Acetate <=> Acetyl-CoA. ATP + Acetate + CoA <=> ADP + Acetyl-CoA + Orthophosphate (R00229, EC 6.2.1.13). Catalysed by acetate---CoA ligase (ADP-forming): CWS35_08590.
  Acetate <=> Acetyl adenylate. ATP + Acetate <=> Diphosphate + Acetyl adenylate (R00316, EC 6.2.1.1). Catalysed by acetyl-CoA synthetase: acs (CWS35_06545), CWS35_27695, CWS35_29005, CWS35_36770.
  Acetyl adenylate <=> Acetyl-CoA. Acetyl adenylate + CoA <=> AMP + Acetyl-CoA (R00236, EC 6.2.1.1). Catalysed by acetyl-CoA synthetase: acs, CWS35_27695, CWS35_29005, CWS35_36770.
  Acetyl-CoA => Acetoacetyl-CoA. 2 Acetyl-CoA <=> CoA + Acetoacetyl-CoA (R00238, EC 2.3.1.9). Catalysed by acetyl-CoA C-acetyltransferase: CWS35_02525, CWS35_04440, CWS35_14010, CWS35_17910, CWS35_20945, CWS35_27810, CWS35_27895, CWS35_32885.
  Acetyl-CoA => (S)-Malate. (S)-Malate + CoA <=> Acetyl-CoA + H2O + Glyoxylate (R00472, EC 2.3.3.9). Catalysed by malate synthase: CWS35_01975.
  (S)-Malate <=> Pyruvate. (S)-Malate + NAD+ <=> Pyruvate + CO2 + NADH + H+ (R00214, EC 1.1.1.38). Catalysed by malate dehydrogenase (oxaloacetate-decarboxylating): CWS35_31590.
  Oxaloacetate => Pyruvate. Oxaloacetate <=> Pyruvate + CO2 (R00217, EC 4.1.1.112). Catalysed by oxaloacetate decarboxylase: CWS35_21195.
  Pyruvate => Acetate. Pyruvate + Ubiquinone + H2O <=> Acetate + Ubiquinol + CO2 (R03145, EC 1.2.5.1). Catalysed by pyruvate dehydrogenase (quinone): CWS35_00395, CWS35_15670, CWS35_15685.
  Acetyl-CoA => Malonyl-CoA. ATP + Acetyl-CoA + HCO3- <=> ADP + Orthophosphate + Malonyl-CoA (R00742, EC 6.4.1.2). Catalysed by acetyl-CoA carboxylase, biotin carboxylase subunit: accC (CWS35_23050); acetyl-CoA carboxylase carboxyl transferase subunit alpha: CWS35_04185; acetyl-CoA carboxylase carboxyl transferase subunit beta: CWS35_05595; acetyl-CoA carboxylase biotin carboxyl carrier protein: accB (CWS35_23055).
  Acetyl-CoA => alpha-Isopropylmalate. alpha-Isopropylmalate + CoA <=> Acetyl-CoA + 3-Methyl-2-oxobutanoic acid + H2O (R01213, EC 2.3.3.13). Catalysed by 2-isopropylmalate synthase: CWS35_28395, CWS35_32945.
  (R)-Lactate => Pyruvate. (R)-Lactate + 2 Ferricytochrome c <=> Pyruvate + 2 Ferrocytochrome c + 2 H+ (R00197, EC 1.1.2.4). Catalysed by D-lactate dehydrogenase (cytochrome): CWS35_33395.
  Oxaloacetate <=> Phosphoenolpyruvate. ATP + Oxaloacetate <=> ADP + Phosphoenolpyruvate + CO2 (R00341, EC 4.1.1.49). Catalysed by phosphoenolpyruvate carboxykinase (ATP): CWS35_09915.
  Phosphoenolpyruvate => Pyruvate. Nucleoside triphosphate + Pyruvate <=> NDP + Phosphoenolpyruvate (R02320, EC 2.7.1.40). Catalysed by pyruvate kinase: pyk.
  (S)-Malate <=> Fumarate. (S)-Malate <=> Fumarate + H2O (R01082, EC 4.2.1.2). Catalysed by fumarate hydratase, class I: CWS35_30975; fumarate hydratase, class II: fumC (CWS35_33250).
  Acetaldehyde <=> Acetate. Acetaldehyde + NAD+ + H2O <=> Acetate + NADH + H+ (R00710, EC 1.2.1.3). Catalysed by aldehyde dehydrogenase (NAD+): CWS35_00735, CWS35_17270, CWS35_17355, CWS35_29170.
  Acetaldehyde <=> Acetate. Acetaldehyde + NADP+ + H2O <=> Acetate + NADPH + H+ (R00711, EC 1.2.1.-). Catalysed by aldehyde dehydrogenase: CWS35_30175.
  Ethanol <=> Acetaldehyde. Ethanol + NAD+ <=> Acetaldehyde + NADH + H+ (R00754, EC 1.1.1.1). Catalysed by S-(hydroxymethyl)glutathione dehydrogenase / alcohol dehydrogenase: CWS35_03220, CWS35_16200, CWS35_19250, CWS35_32585; alcohol dehydrogenase, propanol-preferring: CWS35_22285.
  (R)-S-Lactoylglutathione => (R)-Lactate. (R)-S-Lactoylglutathione + H2O <=> Glutathione + (R)-Lactate (R01736, EC 3.1.2.6). Catalysed by hydroxyacylglutathione hydrolase: gloB (CWS35_04420), CWS35_04730.
  (R)-Lactaldehyde <=> Methylglyoxal. (R)-Lactaldehyde + NAD+ <=> Methylglyoxal + NADH + H+ (R02527, EC 1.1.1.79). Catalysed by glyoxylate/hydroxypyruvate reductase: CWS35_11415.
  Methylglyoxal => (R)-Lactate. (R)-Lactate <=> Methylglyoxal + H2O (R09796, EC 4.2.1.130). Catalysed by D-lactate dehydratase / protein deglycase: CWS35_21920.
  (R)-S-Lactoylglutathione <=> Methylglyoxal. (R)-S-Lactoylglutathione <=> Glutathione + Methylglyoxal (R02530, EC 4.4.1.5). Catalysed by lactoylglutathione lyase: CWS35_00040, CWS35_23545, CWS35_37105.
  Ethanol <=> Acetaldehyde. Ethanol + 2 Ferricytochrome c <=> 2 Ferrocytochrome c + Acetaldehyde + 2 H+ (R05198, EC 1.1.2.8). Catalysed by alcohol dehydrogenase (cytochrome c): CWS35_20345, CWS35_32740, CWS35_36570.
  Ethanol <=> Acetaldehyde. Ethanol + 2 Ferricytochrome cL <=> Acetaldehyde + 2 Ferrocytochrome cL + 2 H+ (R09127, EC 1.1.2.7). Catalysed by methanol dehydrogenase (cytochrome c) subunit 1: CWS35_16220; methanol dehydrogenase (cytochrome c) subunit 2: CWS35_16235.

[Other genes on the map]
  lldD (CWS35_12540): alpha-hydroxy-acid oxidizing protein [K29125; EC 1.1.5.15]
  CWS35_12765: alpha-hydroxy-acid oxidizing enzyme [K29125; EC 1.1.5.15]
  CWS35_17470: alpha-hydroxy-acid oxidizing enzyme [K29125; EC 1.1.5.15]

[Modules complete in this genome]
  CAM (Crassulacean acid metabolism), dark (M00168)
  Pyruvate oxidation, pyruvate => acetyl-CoA (M00307)
  CAM (Crassulacean acid metabolism), light (M00169)
